Transport reactions in Homo sapiens (part 14 of 20)
Subsystem of blankName (saracardoso/Metabolic_Models), a genome-scale metabolic model of Homo sapiens. It holds 4034 reactions and 586 genes.

2784. Transport of Orotidylic Acid
   orotidine-5-phosphate [extracellular] → orotidine-5-phosphate [cytosol] Closed in the default model.

2785. Heme Transport by ABCg2
   ATP [cytosol] + H2O [cytosol] + heme [cytosol] → ADP [cytosol] + H+ [cytosol] + heme [extracellular] + Pi [cytosol]
   Genes: ABCG2

2786. Transport of L-Arginosuccinic Acid
   argininosuccinate [cytosol] → argininosuccinate [extracellular]

2787. Transport of Azelaic Acid (C08261, Azelate), Extracellular
   azelaic acid [cytosol] ⇌ azelaic acid [extracellular]

2788. Secretion of 3-Methyl-Thio-Propionate, EC 3.1.1.3
   3-Methyl-Thio-Propionate [cytosol] → 3-Methyl-Thio-Propionate [extracellular]
   Evidence: PMID 3899101, 3085650, 1770796, 3689352 Closed in the default model.

2789. Formation of Glycerol-3-Phosphate, EC 3.1.1.4
   Glycerol 2-Phosphate → sn-glycerol-3-phosphate  (cytosol)
   Evidence: PMID 182119, 3829393 Closed in the default model.

2790. Transport of Phenyl Lactate, EC 3.1.1.4
   H+ [cytosol] + Phenyllactate [cytosol] → H+ [extracellular] + Phenyllactate [extracellular] Closed in the default model.

2791. Transport of 21-Hydroxypregnenolone, Active Transport, EC 3.1.1.4
   21-hydroxypregnenolone [cytosol] + ATP [cytosol] + H2O [cytosol] → ADP [cytosol] + H+ [cytosol] + Pi [cytosol] + 21-hydroxypregnenolone [extracellular] Closed in the default model.

2792. Transport of 21-Hydroxypregnenolone, Diffusion, EC 3.1.1.4
   21-hydroxypregnenolone [cytosol] ⇌ 21-hydroxypregnenolone [extracellular]

2793. Transport of 3- (4-Hydroxyphenyl)Lactate, EC 3.1.1.4
   4-hydroxyphenyllactate [cytosol] + H+ [cytosol] ⇌ H+ [extracellular] + 4-hydroxyphenyllactate [extracellular]

2794. Transport of 3- (3-Hydroxy-Phenyl)Propionate Hydroxy Derivative Glucuronide into Urine, EC 3.1.1.4
   3-(3-Hydroxy-Phenyl)Propionate Hydroxy Derivative Glucuronide [cytosol] ⇌ 3-(3-Hydroxy-Phenyl)Propionate Hydroxy Derivative Glucuronide [extracellular]
   Evidence: PMID 11375750

2795. Transpot of 3-Hydroxypropionate, EC 3.1.1.4
   hydracrylate [cytosol] ⇌ hydracrylate [extracellular]

2796. Transport of 3-Methoxytyramine, Diffusion, EC 3.1.1.4
   3-methoxytyramine [cytosol] ⇌ 3-methoxytyramine [extracellular]

2797. Transport of 3-Ureidoisobutyrate, Diffusion, EC 3.1.1.4
   3-ureidoisobutyrate [cytosol] → 3-ureidoisobutyrate [extracellular] Closed in the default model.

2798. Diffusion of 4-Acetamidobutanoate, EC 3.1.1.4
   4-acetamidobutanoate [extracellular] ⇌ 4-acetamidobutanoate [cytosol]

2799. Transport of 4- (Trimethylammonio)Butanoate, Sodium Symport, EC 3.1.1.4
   gamma-butyrobetaine [cytosol] + Na+ [cytosol] ⇌ Na+ [extracellular] + gamma-butyrobetaine [extracellular]

2800. Transport of 4- (Trimethylammonio)Butanoate, Proton Symport, EC 3.1.1.4
   gamma-butyrobetaine [cytosol] + H+ [cytosol] → H+ [extracellular] + gamma-butyrobetaine [extracellular] Closed in the default model.

2801. Transport of 5, 6-Dihydrouracil, Sodium Symport, EC 3.1.1.4
   5,6-Dihydrouracil [cytosol] + Na+ [cytosol] ⇌ Na+ [extracellular] + 5,6-Dihydrouracil [extracellular]

2802. Transport of 5, 6-Dihydrouracil, Diffusion, EC 3.1.1.4
   5,6-Dihydrouracil [cytosol] → 5,6-Dihydrouracil [extracellular] Closed in the default model.

2803. Transport of 5(S)-HPETE, Active Transport, EC 3.1.1.4
   5(S)-HPETE [cytosol] + ATP [cytosol] + H2O [cytosol] → ADP [cytosol] + H+ [cytosol] + Pi [cytosol] + 5(S)-HPETE [extracellular]
   Evidence: PMID 9831619, 5555776, 23104810 Closed in the default model.

2804. Transport of 5(S)-HPETE, Diffusion, EC 3.1.1.4
   5(S)-HPETE [cytosol] → 5(S)-HPETE [extracellular] Closed in the default model.

2805. D-Arabitol Transport via Diffusion, EC 3.1.1.4
   D-Arabitol [extracellular] → D-Arabitol [cytosol] Closed in the default model.

2806. D-Arabitol Transport in via Proton Symporter, EC 3.1.1.4
   H+ [extracellular] + D-Arabitol [extracellular] ⇌ H+ [cytosol] + D-Arabitol [cytosol]

2807. Transport of N-Acetyl-L-Glutamate, Diffusion, EC 3.1.1.4
   N-acetyl-L-glutamate [cytosol] → N-acetyl-L-glutamate [extracellular] Closed in the default model.

2808. Intra-Cellular Transport of Acetyl-Glycine, EC 3.1.1.4
   Acetyl-Glycine [mitochondria] ⇌ Acetyl-Glycine [cytosol]
   Evidence: PMID 24816252

2809. Extracellular Transport of Acetyl-Glycine, EC 3.1.1.4
   Acetyl-Glycine [cytosol] ⇌ Acetyl-Glycine [extracellular]
   Evidence: PMID 24816252

2810. Intracellular Transport of Acetyl-Lysine, EC 3.1.1.4
   Acetyl-L-Lysine [mitochondria] → Acetyl-L-Lysine [cytosol] Closed in the default model.

2811. Transport of Acetyl-Lysine, Extracellular, EC 3.1.1.4
   Acetyl-L-Lysine [cytosol] → Acetyl-L-Lysine [extracellular] Closed in the default model.

2812. Diffusion of N(2)-Acetyl-L-Ornithine, EC 3.1.1.4
   N-acetylornithine [cytosol] ⇌ N-acetylornithine [extracellular]

2813. Intra-Cellular Transport of Acetyl-Threonine, EC 3.1.1.4
   Acetyl-Threonine [mitochondria] → Acetyl-Threonine [cytosol]
   Evidence: PMID 24816252 Closed in the default model.

2814. Extracellular Transport of Acetyl-Threonine, EC 3.1.1.4
   Acetyl-Threonine [cytosol] → Acetyl-Threonine [extracellular]
   Evidence: PMID 24816252 Closed in the default model.

2815. Transport of Adipic Acid, Diffusion, EC 3.1.1.4
   Adipic Acid [cytosol] ⇌ Adipic Acid [extracellular]
   Evidence: PMID 20086080, 16829065, 19801636, 10446294

2816. Secretion of 2-Hydroxyadipic Acid, EC 3.1.1.4
   2-Hydroxyadipic Acid [cytosol] → 2-Hydroxyadipic Acid [extracellular] Closed in the default model.

2817. Transport of Allantoin, EC 3.1.1.4
   allantoin [cytosol] ⇌ allantoin [extracellular]

2818. Transport of S-Adenosyl-L-Methionine, Paracellular Transport, EC 3.1.1.4
   SAM [cytosol] ⇌ SAM [extracellular]
   Evidence: PMID 15901349

2819. Secretion of 19-Hydroxyandrost-4-Ene-3, 17-Dione, EC 3.1.2.2
   19-Hydroxyandrost-4-Ene-3,17-Dione [cytosol] → 19-Hydroxyandrost-4-Ene-3,17-Dione [extracellular] Closed in the default model.

2820. Transport of Biliverdin, EC 3.1.2.2
   biliverdin [cytosol] + Na+ [cytosol] ⇌ Na+ [extracellular] + biliverdin [extracellular]

2821. (S)-2-Aminobutanoate, EC 3.1.2.2
   (S)-2-aminobutanoate [cytosol] ⇌ (S)-2-aminobutanoate [extracellular]

2822. Transport of N-Acetylmethionine, Extracellular, EC 3.1.4.2
   Na+ [cytosol] + N-acetylmethionine [cytosol] → Na+ [extracellular] + N-acetylmethionine [extracellular]
   Genes: SLC13A3
   Evidence: PMID 15337171, 21554324 Closed in the default model.

2823. Transport of N-Acetylmethionine, Intracellular, EC 3.5.1.17
   N-acetylmethionine [cytosol] → N-acetylmethionine [mitochondria]
   Evidence: PMID 15337171, 21554324 Closed in the default model.

2824. Transport of Lithocholate, Intracellular
   lithocholate [endoplasmic reticulum] → lithocholate [cytosol] Closed in the default model.

2825. Transport of Lithocholate, Intracellular
   lithocholate [peroxisome] → lithocholate [cytosol] Closed in the default model.

2826. Transport of Deoxycholate
   3alpha,12alpha-dihydroxy-5beta-cholanate [cytosol] + ATP [cytosol] + H2O [cytosol] → ADP [cytosol] + H+ [cytosol] + Pi [cytosol] + 3alpha,12alpha-dihydroxy-5beta-cholanate [extracellular]
   Genes: ABCB11 or ABCC3 or ABCC11 Closed in the default model.

2827. Transport of 13(S)-HPODE, Active
   13(S)-HPODE [cytosol] + ATP [cytosol] + H2O [cytosol] → ADP [cytosol] + H+ [cytosol] + Pi [cytosol] + 13(S)-HPODE [extracellular]
   Evidence: PMID 9831619, 5555776, 23104810 Closed in the default model.

2828. Transport of 13(S)-HPODE, Diffusion
   13(S)-HPODE [cytosol] ⇌ 13(S)-HPODE [extracellular]

2829. Transport of 5(S)-HETE, Active Transport
   5(S)-HETE [cytosol] + ATP [cytosol] + H2O [cytosol] → ADP [cytosol] + H+ [cytosol] + Pi [cytosol] + 5(S)-HETE [extracellular]
   Evidence: PMID 9831619, 5555776, 23104810 Closed in the default model.

2830. Transport of 5(S)-HETE, Diffusion
   5(S)-HETE [cytosol] ⇌ 5(S)-HETE [extracellular]

2831. Transport of Taurodeoxycholate
   ATP [cytosol] + H2O [cytosol] + taurodeoxycholate [cytosol] → ADP [cytosol] + H+ [cytosol] + Pi [cytosol] + taurodeoxycholate [extracellular]
   Genes: ABCB11 or ABCC3 or ABCC11 Closed in the default model.

2832. Transport of Prostaglandin A2, Intracellular
   prostaglandin A2 [mitochondria] → prostaglandin A2 [cytosol] Closed in the default model.

2833. Transport of Lipoxin A4, Proton Symport
   H+ [cytosol] + lipoxin A4 [cytosol] ⇌ H+ [extracellular] + lipoxin A4 [extracellular]
   Evidence: PMID 7810593

2834. Transport of Lipoxin B4, Proton Symport
   H+ [cytosol] + lipoxin B4 [cytosol] → H+ [extracellular] + lipoxin B4 [extracellular]
   Evidence: PMID 7810593 Closed in the default model.

2835. Transport of Anandamide, Diffusion
   anandamide [cytosol] ⇌ anandamide [extracellular]
   Evidence: PMID 15979096, 15930521

2836. Transport of 5, 6-EET, Active Transport
   5,6-EET [cytosol] + ATP [cytosol] + H2O [cytosol] → ADP [cytosol] + H+ [cytosol] + Pi [cytosol] + 5,6-EET [extracellular]
   Evidence: PMID 9831619, 5555776, 23104810 Closed in the default model.

2837. Transport of 5, 6-EET, Diffusion
   5,6-EET [cytosol] ⇌ 5,6-EET [extracellular]

2838. Transport of 8, 9-EET, Diffusion
   8,9-EET [cytosol] ⇌ 8,9-EET [extracellular]

2839. Transport of 8, 9-EET, Active Transport
   8,9-EET [cytosol] + ATP [cytosol] + H2O [cytosol] → ADP [cytosol] + H+ [cytosol] + Pi [cytosol] + 8,9-EET [extracellular]
   Evidence: PMID 9831619, 5555776, 23104810 Closed in the default model.

2840. Transport of 9 (10)-Epome, Active Transport
   9(10)-EpOME [cytosol] + ATP [cytosol] + H2O [cytosol] → ADP [cytosol] + H+ [cytosol] + Pi [cytosol] + 9(10)-EpOME [extracellular]
   Evidence: PMID 9831619, 5555776, 23104810 Closed in the default model.

2841. Transport of 9 (10)-Epome, Diffusion
   9(10)-EpOME [cytosol] ⇌ 9(10)-EpOME [extracellular]

2842. Transport of 12 (13)-Epome, FATP
   12(13)-EpOME [cytosol] + ATP [cytosol] + H2O [cytosol] → ADP [cytosol] + H+ [cytosol] + Pi [cytosol] + 12(13)-EpOME [extracellular]
   Evidence: PMID 9831619, 5555776, 23104810 Closed in the default model.

2843. Transport of 12 (13)-Epome, Diffusion
   12(13)-EpOME [cytosol] ⇌ 12(13)-EpOME [extracellular]

2844. Transport of 6-Oxo-Prostaglandin F1Alpha, Intracellular
   6-oxo-prostaglandin F1alpha [endoplasmic reticulum] → 6-oxo-prostaglandin F1alpha [cytosol] Closed in the default model.

2845. Transport of 5Beta-Cholestane-3Alpha, 7Alpha, 12Alpha, 24S, 25-Pentol, Active Transport
   ATP [cytosol] + H2O [cytosol] + 5beta-cholestane-3alpha,7alpha,12alpha,24s,25-pentol [cytosol] → ADP [cytosol] + H+ [cytosol] + Pi [cytosol] + 5beta-cholestane-3alpha,7alpha,12alpha,24s,25-pentol [extracellular]
   Genes: ABCB11 or ABCC3 or ABCC11 Closed in the default model.

2846. Active Transport of 8-Dehydrocholesterol
   ATP [cytosol] + H2O [cytosol] + 8-Dehydrocholesterol [cytosol] → ADP [cytosol] + H+ [cytosol] + Pi [cytosol] + 8-Dehydrocholesterol [extracellular] Closed in the default model.

2847. Transport of 8-Dehydrocholesterol, Diffusion
   8-Dehydrocholesterol [cytosol] → 8-Dehydrocholesterol [extracellular] Closed in the default model.

2848. Transport of Acetyl-Alanine
   N-acetyl-L-alanine [cytosol] → N-acetyl-L-alanine [extracellular] Closed in the default model.

2849. Transport of N-Acetyl-L-Asparagine
   N-acetyl-L-asparagine [cytosol] → N-acetyl-L-asparagine [extracellular] Closed in the default model.

2850. Transport for Beta-Hydroxy-Beta-Methylbutyrate
   beta-hydroxy-beta-methylbutyrate [cytosol] ⇌ beta-hydroxy-beta-methylbutyrate [extracellular]

2851. Transport of 6-Trans-Leukotriene B4, Active Transport
   6-trans-LTB4 [cytosol] + ATP [cytosol] + H2O [cytosol] → ADP [cytosol] + H+ [cytosol] + Pi [cytosol] + 6-trans-LTB4 [extracellular]
   Evidence: PMID 7966417

2852. Transport of Cis, Cis-11, 14-Eicosadienoyl Coenzyme A, Active Transport
   ATP [cytosol] + H2O [cytosol] + Cis,Cis-11,14-Eicosadienoic Acid [cytosol] → ADP [cytosol] + H+ [cytosol] + Pi [cytosol] + Cis,Cis-11,14-Eicosadienoic Acid [extracellular]
   Evidence: PMID 24653705, 9831619, 5555776, 23104810 Closed in the default model.

2853. Transport of Cis, Cis-11, 14-Eicosadienoyl Coenzyme A, Diffusion
   Cis,Cis-11,14-Eicosadienoic Acid [cytosol] ⇌ Cis,Cis-11,14-Eicosadienoic Acid [extracellular]

2854. Transport of Androsterone Sulfate
   androsterone sulfate [cytosol] ⇌ androsterone sulfate [extracellular]
   Evidence: PMID 20649839, 16317684

2855. Transport of 5, 12, 20-Trihete, Active Transport
   5,12,20-TriHETE [cytosol] + ATP [cytosol] + H2O [cytosol] → ADP [cytosol] + H+ [cytosol] + Pi [cytosol] + 5,12,20-TriHETE [extracellular]
   Evidence: PMID 7966417 Closed in the default model.

2856. Transport of Leukotriene B5, Active Transport
   ATP [cytosol] + H2O [cytosol] + leukotriene B5 [cytosol] → ADP [cytosol] + H+ [cytosol] + Pi [cytosol] + leukotriene B5 [extracellular]
   Evidence: PMID 7966417

2857. Intracellular Transport of Cortisone
   cortisone [endoplasmic reticulum] → cortisone [cytosol]
   Evidence: PMID 20649839, 16317684 Closed in the default model.

2858. Extracellular Transport of Cortisone
   cortisone [cytosol] ⇌ cortisone [extracellular]
   Evidence: PMID 20649839, 16317684

2859. Transport of Dodecanedioic Acid by FATP
   ATP [cytosol] + H2O [cytosol] + Dodecanedioic Acid [cytosol] → ADP [cytosol] + H+ [cytosol] + Pi [cytosol] + Dodecanedioic Acid [extracellular]
   Evidence: PMID 24653705, 9831619, 5555776, 23104810 Closed in the default model.

2860. Transport of Dodecanedioic Acid by Diffusion
   Dodecanedioic Acid [cytosol] ⇌ Dodecanedioic Acid [extracellular]

2861. Transport of N-Formimidoyl-L-Glutamate
   N-formimino-L-glutamate [cytosol] → N-formimino-L-glutamate [extracellular] Closed in the default model.

2862. Transport of Galactitol
   galactitol [cytosol] ⇌ galactitol [extracellular]

2863. Transport of Glycerol-2-Phosphate
   2 H+ [cytosol] + Glycerol 2-Phosphate [cytosol] → 2 H+ [extracellular] + Glycerol 2-Phosphate [extracellular] Closed in the default model.

2864. Transport of Methylmalonate, Antiport with Phsophate
   methylmalonate [cytosol] + Pi [extracellular] → Pi [cytosol] + methylmalonate [extracellular]
   Evidence: PMID 18213522 Closed in the default model.

2865. Transport of Hexadecanediocacid by FATP
   ATP [cytosol] + H2O [cytosol] + Hexadecanediocacid [cytosol] → ADP [cytosol] + H+ [cytosol] + Pi [cytosol] + Hexadecanediocacid [extracellular]
   Evidence: PMID 24653705, 9831619, 5555776, 23104810 Closed in the default model.

2866. Transport of Hexadecanediocacid by Diffusion
   Hexadecanediocacid [cytosol] ⇌ Hexadecanediocacid [extracellular]
   Evidence: PMID 10331655, 11478366

2867. Transport of Homogentisate
   homogentisate [cytosol] ⇌ homogentisate [extracellular]

2868. Transport of Homocitrulline
   Homocitrulline [cytosol] ⇌ Homocitrulline [extracellular]

2869. 3- (3-Hydroxyphenyl)Propionate Transport via Proton Symport, Reversible into Caco 2 Cells
   H+ [extracellular] + 3-(3-Hydroxy-Phenyl)Propionate [extracellular] ⇌ H+ [cytosol] + 3-(3-Hydroxy-Phenyl)Propionate [cytosol]
   Evidence: PMID 15479001, 12663291, 12739169

2870. Transport of Hexanoate, Peroxisome
   hexanoyl-CoA [peroxisome] → hexanoyl-CoA [cytosol] Closed in the default model.

2871. MAR00169
   hexanoyl-CoA [cytosol] ⇌ hexanoyl-CoA [mitochondria]
   Genes: DBI

2872. Transport of Hexanoate, Cytosol
   hexanoyl-CoA [cytosol] ⇌ hexanoyl-CoA [extracellular]

2873. Transport of W-Carboxy Leukotriene B4, Active Transport
   20-COOH-LTB4 [cytosol] + ATP [cytosol] + H2O [cytosol] → ADP [cytosol] + H+ [cytosol] + Pi [cytosol] + 20-COOH-LTB4 [extracellular]
   Evidence: PMID 7966417 Closed in the default model.

2874. Transport of W-Hydroxyl Leukotriene B4, Intracellular Transport
   20-OH-LTB4 [endoplasmic reticulum] + ATP [endoplasmic reticulum] + H2O [endoplasmic reticulum] → 20-OH-LTB4 [cytosol] + ADP [endoplasmic reticulum] + H+ [endoplasmic reticulum] + Pi [endoplasmic reticulum]
   Evidence: PMID 7966417 Closed in the default model.

2875. Transport of W-Hydroxyl Leukotriene B4, Active Transport
   20-OH-LTB4 [cytosol] + ATP [cytosol] + H2O [cytosol] → ADP [cytosol] + H+ [cytosol] + Pi [cytosol] + 20-OH-LTB4 [extracellular]
   Evidence: PMID 7966417 Closed in the default model.

2876. Transport of L-Pipecolic Acid by Sodium Symport, Extracellular
   Na+ [cytosol] + L-pipecolate [cytosol] ⇌ Na+ [extracellular] + L-pipecolate [extracellular]
   Evidence: PMID 7464982

2877. Transport of L-Pipecolic Acid by Sodium Symport, Intracellular
   Na+ [cytosol] + L-pipecolate [cytosol] ⇌ L-pipecolate [peroxisome] + Na+ [peroxisome]
   Evidence: PMID 7464982

2878. Transport of Lathosterol, Energy Dependant
   ATP [cytosol] + H2O [cytosol] + lathosterol [cytosol] → ADP [cytosol] + H+ [cytosol] + Pi [cytosol] + lathosterol [extracellular] Closed in the default model.

2879. Transport of Lathosterol, Diffusion
   lathosterol [cytosol] ⇌ lathosterol [extracellular]

2880. Transport of (R)-Mevalonate
   (R)-mevalonate [cytosol] ⇌ (R)-mevalonate [extracellular]
   Evidence: PMID 3643925

2881. Transport of N- (Omega)-Hydroxyarginine, Diffusion
   N-(omega)-hydroxyarginine [cytosol] → N-(omega)-hydroxyarginine [extracellular] Closed in the default model.

2882. Transport of Phenylacetate by Diffusion
   phenylacetate [cytosol] ⇌ phenylacetate [extracellular]

2883. Transport of Erythro-5-Hydroxy-L-Lysinium, Diffusion
   L-hydroxylysine [cytosol] ⇌ L-hydroxylysine [extracellular]

2884. Transport of O-Phospho-L-Serine, Diffusion
   3-phosphoserine [cytosol] ⇌ 3-phosphoserine [extracellular]

2885. Transport of L-Saccharopinate, Intracellular
   saccharopine [cytosol] → saccharopine [mitochondria] Closed in the default model.

2886. Transport of L-Saccharopinate, Extracellular
   saccharopine [cytosol] → saccharopine [extracellular] Closed in the default model.

2887. Transport of Sebacic Acid by Diffusion
   Sebacicacid [cytosol] ⇌ Sebacicacid [extracellular]
   Evidence: PMID 20086080, 16829065, 19801636, 10446294

2888. Transport of Suberic Acid by Diffusion
   Suberic Acid [cytosol] ⇌ Suberic Acid [extracellular]
   Evidence: PMID 20086080, 16829065, 19801636, 10446294

2889. Transport of Cis-5, 8-Tetradecadienoic Acid, Active Transport
   ATP [cytosol] + H2O [cytosol] + Cia-5,8, Tetradecadienoic Acid [cytosol] → ADP [cytosol] + H+ [cytosol] + Pi [cytosol] + Cia-5,8, Tetradecadienoic Acid [extracellular]
   Evidence: PMID 24653705, 9831619, 5555776, 23104810 Closed in the default model.

2890. Transport of Cis-5, 8-Tetradecadienoic Acid, Diffusion
   Cia-5,8, Tetradecadienoic Acid [cytosol] → Cia-5,8, Tetradecadienoic Acid [extracellular] Closed in the default model.

2891. Transport of L-Threonate by Active Transport
   ATP [cytosol] + H2O [cytosol] + threonate [cytosol] → ADP [cytosol] + H+ [cytosol] + Pi [cytosol] + threonate [extracellular]
   Evidence: PMID 10420182 Closed in the default model.

2892. Transport of Urocanate
   urocanate [cytosol] ⇌ urocanate [extracellular]

2893. Transport of W-Hydroxyl Arachidonic Acid, Intracellular
   10-HETE [endoplasmic reticulum] + ATP [endoplasmic reticulum] + H2O [endoplasmic reticulum] → 10-HETE [cytosol] + ADP [endoplasmic reticulum] + H+ [endoplasmic reticulum] + Pi [endoplasmic reticulum]
   Evidence: PMID 24653705, 9831619, 5555776, 23104810 Closed in the default model.

2894. Transport of Acetyl Isoleucine, Intracellular
   Acetyl Isoleucine (Chemspider Id: 9964364) [mitochondria] → Acetyl Isoleucine (Chemspider Id: 9964364) [cytosol] Closed in the default model.

2895. Transport of Acetyl Isoleucine, Extracellular
   Acetyl Isoleucine (Chemspider Id: 9964364) [cytosol] → Acetyl Isoleucine (Chemspider Id: 9964364) [extracellular] Closed in the default model.

2896. Transport of Acetyl Leucine, Intracellular
   N-Acetylleucine [mitochondria] → N-Acetylleucine [cytosol] Closed in the default model.

2897. Transport of Acetyl Leucine, Extracellular
   N-Acetylleucine [cytosol] → N-Acetylleucine [extracellular] Closed in the default model.

2898. Transport of Acetyl Homoserine, Intracellular
   Acetylhomoserine [mitochondria] → Acetylhomoserine [cytosol] Closed in the default model.

2899. Transport of Acetyl Homoserine, Extracellular
   Acetylhomoserine [cytosol] → Acetylhomoserine [extracellular] Closed in the default model.

2900. Transport of Phenylacetylglycine, Extracellular
   Phenylacetylglycine_phacgly [cytosol] → Phenylacetylglycine_phacgly [extracellular] Closed in the default model.

2901. Transport of Estriol
   ATP [cytosol] + estriol [cytosol] + H2O [cytosol] → ADP [cytosol] + estriol [extracellular] + H+ [cytosol] + Pi [cytosol]
   Evidence: PMID 19489700 Closed in the default model.

2902. P-Cresol Uptake into the Liver
   P-Cresol [extracellular] → P-Cresol [cytosol]
   Evidence: PMID 21343587 Closed in the default model.

2903. Transport of Trehalose, Reversible
   trehalose [extracellular] → trehalose [cytosol]
   Evidence: PMID 12065209 Closed in the default model.

2904. Transport of 16Alpha-Hydroxyestrone
   16alpha-hydroxyestrone [cytosol] ⇌ 16alpha-hydroxyestrone [extracellular]
   Evidence: PMID 24870542

2905. Transport of Maltotetraose, Reversible
   maltotetraose [extracellular] ⇌ maltotetraose [cytosol]
   Evidence: PMID 24870542

2906. Transport of 6,7-Dihydrobiopterin
   dihydrobiopterin [cytosol] ⇌ dihydrobiopterin [extracellular]
   Evidence: PMID 24870542

2907. Transport of AlaArgCys, Extracellular
   H+ [extracellular] + Alanyl-Arginyl-Cysteine [extracellular] → H+ [cytosol] + Alanyl-Arginyl-Cysteine [cytosol]
   Genes: SLC15A1 or SLC15A2 Closed in the default model.

2908. Transport of AlaArgGly, Extracellular
   H+ [extracellular] + Alanyl-Arginyl-Glycine [extracellular] → H+ [cytosol] + Alanyl-Arginyl-Glycine [cytosol]
   Genes: SLC15A1 or SLC15A2 Closed in the default model.

2909. Transport of AlaAsnLeu, Extracellular
   H+ [extracellular] + Alanyl-Asparaginyl-Leucine [extracellular] → H+ [cytosol] + Alanyl-Asparaginyl-Leucine [cytosol]
   Genes: SLC15A1 or SLC15A2 Closed in the default model.

2910. Transport of AlaGlyLys, Extracellular
   H+ [extracellular] + Alanyl-Glycyl-Lysine [extracellular] → H+ [cytosol] + Alanyl-Glycyl-Lysine [cytosol]
   Genes: SLC15A1 or SLC15A2 Closed in the default model.

2911. Transport of AlaHisAla, Extracellular
   H+ [extracellular] + Alanyl-Histidyl-Alanine [extracellular] → H+ [cytosol] + Alanyl-Histidyl-Alanine [cytosol]
   Genes: SLC15A1 or SLC15A2 Closed in the default model.

2912. Transport of AlaLysThr, Extracellular
   H+ [extracellular] + Alanyl-Lysine-Threonine [extracellular] → H+ [cytosol] + Alanyl-Lysine-Threonine [cytosol]
   Genes: SLC15A1 or SLC15A2 Closed in the default model.

2913. Transport of ArgAlaAla, Extracellular
   H+ [extracellular] + Arginyl-Alanyl-Alanine [extracellular] → H+ [cytosol] + Arginyl-Alanyl-Alanine [cytosol]
   Genes: SLC15A1 or SLC15A2 Closed in the default model.

2914. Transport of ArgAlaPhe, Extracellular
   H+ [extracellular] + Arginyl-Alanine-Phenylalanine [extracellular] → H+ [cytosol] + Arginyl-Alanine-Phenylalanine [cytosol]
   Genes: SLC15A1 or SLC15A2 Closed in the default model.

2915. Transport of ArgAlaThr, Extracellular
   H+ [extracellular] + Arginyl-Alanyl-Threonine [extracellular] → H+ [cytosol] + Arginyl-Alanyl-Threonine [cytosol]
   Genes: SLC15A1 or SLC15A2 Closed in the default model.

2916. Transport of ArgArg, Extracellular
   H+ [extracellular] + Arginyl-Arginine [extracellular] → H+ [cytosol] + Arginyl-Arginine [cytosol]
   Genes: SLC15A1 or SLC15A2 Closed in the default model.

2917. Transport of ArgArgLys, Extracellular
   H+ [extracellular] + Arginyl-Arginyl-Lysine [extracellular] → H+ [cytosol] + Arginyl-Arginyl-Lysine [cytosol]
   Genes: SLC15A1 or SLC15A2 Closed in the default model.

2918. Transport of ArgArgMet, Extracellular
   H+ [extracellular] + Arginyl-Arginyl-Metheonine [extracellular] → H+ [cytosol] + Arginyl-Arginyl-Metheonine [cytosol]
   Genes: SLC15A1 or SLC15A2 Closed in the default model.

2919. Transport of ArgCysGly, Extracellular
   H+ [extracellular] + Arginyl-Cystinyl-Glycine [extracellular] → H+ [cytosol] + Arginyl-Cystinyl-Glycine [cytosol]
   Genes: SLC15A1 or SLC15A2 Closed in the default model.

2920. Transport of ArgCysSer, Extracellular
   H+ [extracellular] + Arginyl-Cystinyl-Serine [extracellular] → H+ [cytosol] + Arginyl-Cystinyl-Serine [cytosol]
   Genes: SLC15A1 or SLC15A2 Closed in the default model.

2921. Transport of ArgGluGlu, Extracellular
   H+ [extracellular] + Arginyl-Glutamyl-Glutamate [extracellular] → H+ [cytosol] + Arginyl-Glutamyl-Glutamate [cytosol]
   Genes: SLC15A1 or SLC15A2 Closed in the default model.

2922. Transport of ArgGluPro, Extracellular
   H+ [extracellular] + Arginyl-Glutamyl-Proline [extracellular] → H+ [cytosol] + Arginyl-Glutamyl-Proline [cytosol]
   Genes: SLC15A1 or SLC15A2 Closed in the default model.

2923. Transport of ArgGlyGly, Extracellular
   H+ [extracellular] + Arginyl-Glycyl-Glycine [extracellular] → H+ [cytosol] + Arginyl-Glycyl-Glycine [cytosol]
   Genes: SLC15A1 or SLC15A2 Closed in the default model.

2924. Transport of ArgHisThr, Extracellular
   H+ [extracellular] + Arginyl-Histidyl-Threonine [extracellular] → H+ [cytosol] + Arginyl-Histidyl-Threonine [cytosol]
   Genes: SLC15A1 or SLC15A2 Closed in the default model.

2925. Transport of ArgLeuPhe, Extracellular
   H+ [extracellular] + Arginyl-Leucyl-Phenylalanine [extracellular] → H+ [cytosol] + Arginyl-Leucyl-Phenylalanine [cytosol]
   Genes: SLC15A1 or SLC15A2 Closed in the default model.

2926. Transport of ArgLysAsp, Extracellular
   H+ [extracellular] + Arginyl-Lysyl-Aspartate [extracellular] → H+ [cytosol] + Arginyl-Lysyl-Aspartate [cytosol]
   Genes: SLC15A1 or SLC15A2 Closed in the default model.

2927. Transport of ArgPheArg, Extracellular
   H+ [extracellular] + Arginyl-Phenylalanine-Arginine [extracellular] → H+ [cytosol] + Arginyl-Phenylalanine-Arginine [cytosol]
   Genes: SLC15A1 or SLC15A2 Closed in the default model.

2928. Transport of ArgProMet, Extracellular
   H+ [extracellular] + Arginyl-Prolyl-Methionine [extracellular] → H+ [cytosol] + Arginyl-Prolyl-Methionine [cytosol]
   Genes: SLC15A1 or SLC15A2 Closed in the default model.

2929. Transport of ArgProThr, Extracellular
   H+ [extracellular] + Arginyl-Prolyl-Threonine [extracellular] → H+ [cytosol] + Arginyl-Prolyl-Threonine [cytosol]
   Genes: SLC15A1 or SLC15A2 Closed in the default model.

2930. Transport of ArgSerSer, Extracellular
   H+ [extracellular] + Arginyl-Seryl-Serine [extracellular] → H+ [cytosol] + Arginyl-Seryl-Serine [cytosol]
   Genes: SLC15A1 or SLC15A2 Closed in the default model.

2931. Transport of ArgtyrVal, Extracellular
   H+ [extracellular] + Argtyrval [extracellular] → H+ [cytosol] + Argtyrval [cytosol]
   Genes: SLC15A1 or SLC15A2 Closed in the default model.

2932. Transport of ArgValCys, Extracellular
   H+ [extracellular] + Arginyl-Valyl-Cysteine [extracellular] → H+ [cytosol] + Arginyl-Valyl-Cysteine [cytosol]
   Genes: SLC15A1 or SLC15A2 Closed in the default model.

2933. Transport of ArgValTrp, Extracellular
   H+ [extracellular] + Arginyl-Valyl-Tryptophan [extracellular] → H+ [cytosol] + Arginyl-Valyl-Tryptophan [cytosol]
   Genes: SLC15A1 or SLC15A2 Closed in the default model.

2934. Transport of AsnAsnArg, Extracellular
   H+ [extracellular] + Asparaginyl-Asparaginyl-Arginine [extracellular] → H+ [cytosol] + Asparaginyl-Asparaginyl-Arginine [cytosol]
   Genes: SLC15A1 or SLC15A2 Closed in the default model.

2935. Transport of AsnCysCys, Extracellular
   H+ [extracellular] + Asparaginyl-Cysteinyl-Cysteine [extracellular] → H+ [cytosol] + Asparaginyl-Cysteinyl-Cysteine [cytosol]
   Genes: SLC15A1 or SLC15A2 Closed in the default model.

2936. Transport of AsnMetPro, Extracellular
   H+ [extracellular] + Asparaginyl-Methionyl-Proline [extracellular] → H+ [cytosol] + Asparaginyl-Methionyl-Proline [cytosol]
   Genes: SLC15A1 or SLC15A2 Closed in the default model.

2937. Transport of AsnPheAsp, Extracellular
   H+ [extracellular] + Asparaginyl-Phenylalanyl-Aspartate [extracellular] → H+ [cytosol] + Asparaginyl-Phenylalanyl-Aspartate [cytosol]
   Genes: SLC15A1 or SLC15A2 Closed in the default model.

2938. Transport of AsnPheCys, Extracellular
   H+ [extracellular] + Asparaginyl-Phenylalanyl-Cysteine [extracellular] → H+ [cytosol] + Asparaginyl-Phenylalanyl-Cysteine [cytosol]
   Genes: SLC15A1 or SLC15A2 Closed in the default model.

2939. Transport of AsntyrGly, Extracellular
   H+ [extracellular] + Asparaginyl-Tyrosyl-Glycine [extracellular] → H+ [cytosol] + Asparaginyl-Tyrosyl-Glycine [cytosol]
   Genes: SLC15A1 or SLC15A2 Closed in the default model.

2940. Transport of AsntyrPhe, Extracellular
   H+ [extracellular] + Asparaginyl-Tyrosyl-Phenylalanine [extracellular] → H+ [cytosol] + Asparaginyl-Tyrosyl-Phenylalanine [cytosol]
   Genes: SLC15A1 or SLC15A2 Closed in the default model.

2941. Transport of AsntyrThr, Extracellular
   H+ [extracellular] + Asparaginyl-Tyrosyl-Threonine [extracellular] → H+ [cytosol] + Asparaginyl-Tyrosyl-Threonine [cytosol]
   Genes: SLC15A1 or SLC15A2 Closed in the default model.

2942. Transport of AspAlaArg, Extracellular
   H+ [extracellular] + Asparaginyl-Alanyl-Arginine [extracellular] → H+ [cytosol] + Asparaginyl-Alanyl-Arginine [cytosol]
   Genes: SLC15A1 or SLC15A2 Closed in the default model.

2943. Transport of AspAsnGlu, Extracellular
   H+ [extracellular] + Aspartyl-Asparaginyl-Glutamate [extracellular] → H+ [cytosol] + Aspartyl-Asparaginyl-Glutamate [cytosol]
   Genes: SLC15A1 or SLC15A2 Closed in the default model.

2944. Transport of AspGlu, Extracellular
   H+ [extracellular] + Aspartyl-Glutamate [extracellular] → H+ [cytosol] + Aspartyl-Glutamate [cytosol]
   Genes: SLC15A1 or SLC15A2 Closed in the default model.

2945. Transport of AspGluPro, Extracellular
   H+ [extracellular] + Aspartyl-Glutamyl-Proline [extracellular] → H+ [cytosol] + Aspartyl-Glutamyl-Proline [cytosol]
   Genes: SLC15A1 or SLC15A2 Closed in the default model.

2946. Transport of AspGluTrp, Extracellular
   H+ [extracellular] + Aspartyl-Glutamyl-Tryptophan [extracellular] → H+ [cytosol] + Aspartyl-Glutamyl-Tryptophan [cytosol]
   Genes: SLC15A1 or SLC15A2 Closed in the default model.

2947. Transport of AspHisCys, Extracellular
   H+ [extracellular] + Aspartyl-Histidyl-Cysteine [extracellular] → H+ [cytosol] + Aspartyl-Histidyl-Cysteine [cytosol]
   Genes: SLC15A1 or SLC15A2 Closed in the default model.

2948. Transport of AspHisPro, Extracellular
   H+ [extracellular] + Aspartyl-Histidyl-Proline [extracellular] → H+ [cytosol] + Aspartyl-Histidyl-Proline [cytosol]
   Genes: SLC15A1 or SLC15A2 Closed in the default model.

2949. Transport of AspLysGlu, Extracellular
   H+ [extracellular] + Aspartyl-Lysyl-Glutamate [extracellular] → H+ [cytosol] + Aspartyl-Lysyl-Glutamate [cytosol]
   Genes: SLC15A1 or SLC15A2 Closed in the default model.

2950. Transport of AspLysHis, Extracellular
   H+ [extracellular] + Aspartyl-Lysyl-Histidine [extracellular] → H+ [cytosol] + Aspartyl-Lysyl-Histidine [cytosol]
   Genes: SLC15A1 or SLC15A2 Closed in the default model.

2951. Transport of AspMetAsp, Extracellular
   H+ [extracellular] + Aspartyl-Methionyl-Aspartate [extracellular] → H+ [cytosol] + Aspartyl-Methionyl-Aspartate [cytosol]
   Genes: SLC15A1 or SLC15A2 Closed in the default model.

2952. Transport of AspProLys, Extracellular
   H+ [extracellular] + Aspartyl-Prolyl-Lysine [extracellular] → H+ [cytosol] + Aspartyl-Prolyl-Lysine [cytosol]
   Genes: SLC15A1 or SLC15A2 Closed in the default model.

2953. Transport of AspValAsn, Extracellular
   H+ [extracellular] + Aspartyl-Valyl-Asparagine [extracellular] → H+ [cytosol] + Aspartyl-Valyl-Asparagine [cytosol]
   Genes: SLC15A1 or SLC15A2 Closed in the default model.

2954. Transport of CysAsnMet, Extracellular
   H+ [extracellular] + Cystyl-Asparaginyl-Methionine [extracellular] → H+ [cytosol] + Cystyl-Asparaginyl-Methionine [cytosol]
   Genes: SLC15A1 or SLC15A2 Closed in the default model.

2955. Transport of CysAspPhe, Extracellular
   H+ [extracellular] + Cystyl-Aspartyl-Phenylalanine [extracellular] → H+ [cytosol] + Cystyl-Aspartyl-Phenylalanine [cytosol]
   Genes: SLC15A1 or SLC15A2 Closed in the default model.

2956. Transport of CysCys, Extracellular
   H+ [extracellular] + Cystyl-Cysteine [extracellular] → H+ [cytosol] + Cystyl-Cysteine [cytosol]
   Genes: SLC15A1 or SLC15A2 Closed in the default model.

2957. Transport of CysGlnMet, Extracellular
   H+ [extracellular] + Cystyl-Glutaminyl-Methionine [extracellular] → H+ [cytosol] + Cystyl-Glutaminyl-Methionine [cytosol]
   Genes: SLC15A1 or SLC15A2 Closed in the default model.

2958. Transport of CysGluHis, Extracellular
   H+ [extracellular] + Cystyl-Glutamyl-Histidine [extracellular] → H+ [cytosol] + Cystyl-Glutamyl-Histidine [cytosol]
   Genes: SLC15A1 or SLC15A2 Closed in the default model.

2959. Transport of CysGluTrp, Extracellular
   H+ [extracellular] + Cystyl-Glutamyl-Tryptophan [extracellular] → H+ [cytosol] + Cystyl-Glutamyl-Tryptophan [cytosol]
   Genes: SLC15A1 or SLC15A2 Closed in the default model.

2960. Transport of CysLeuThr, Extracellular
   H+ [extracellular] + Cystyl-Leucyl-Threonine [extracellular] → H+ [cytosol] + Cystyl-Leucyl-Threonine [cytosol]
   Genes: SLC15A1 or SLC15A2 Closed in the default model.

2961. Transport of CysSerMet, Extracellular
   H+ [extracellular] + Cystyl-Seryl-Methionine [extracellular] → H+ [cytosol] + Cystyl-Seryl-Methionine [cytosol]
   Genes: SLC15A1 or SLC15A2 Closed in the default model.

2962. Transport of CystyrAsn, Extracellular
   H+ [extracellular] + Cystyl-Tyrosyl-Asparagine [extracellular] → H+ [cytosol] + Cystyl-Tyrosyl-Asparagine [cytosol]
   Genes: SLC15A1 or SLC15A2 Closed in the default model.

2963. Transport of GlnAsnGln, Extracellular
   H+ [extracellular] + Glutaminyl-Asparaginyl-Glutamine [extracellular] → H+ [cytosol] + Glutaminyl-Asparaginyl-Glutamine [cytosol]
   Genes: SLC15A1 or SLC15A2 Closed in the default model.

2964. Transport of GlnHisHis, Extracellular
   H+ [extracellular] + Glutaminyl-Histidyl-Histidine [extracellular] → H+ [cytosol] + Glutaminyl-Histidyl-Histidine [cytosol]
   Genes: SLC15A1 or SLC15A2 Closed in the default model.

2965. Transport of GlnHisLys, Extracellular
   H+ [extracellular] + Glutaminyl-Histidyl-Lysine [extracellular] → H+ [cytosol] + Glutaminyl-Histidyl-Lysine [cytosol]
   Genes: SLC15A1 or SLC15A2 Closed in the default model.

2966. Transport of GlnLysLys, Extracellular
   H+ [extracellular] + Glutaminyl-Lysyl-Lysine [extracellular] → H+ [cytosol] + Glutaminyl-Lysyl-Lysine [cytosol]
   Genes: SLC15A1 or SLC15A2 Closed in the default model.

2967. Transport of GlnLysTrp, Extracellular
   H+ [extracellular] + Glutaminyl-Lysyl-Tryptophan [extracellular] → H+ [cytosol] + Glutaminyl-Lysyl-Tryptophan [cytosol]
   Genes: SLC15A1 or SLC15A2 Closed in the default model.

2968. Transport of GlnProGlu, Extracellular
   H+ [extracellular] + Glutaminyl-Prolyl-Glutamate [extracellular] → H+ [cytosol] + Glutaminyl-Prolyl-Glutamate [cytosol]
   Genes: SLC15A1 or SLC15A2 Closed in the default model.

2969. Transport of GlnTrpGlu, Extracellular
   H+ [extracellular] + Glutaminyl-Tryptophanyl-Glutamate [extracellular] → H+ [cytosol] + Glutaminyl-Tryptophanyl-Glutamate [cytosol]
   Genes: SLC15A1 or SLC15A2 Closed in the default model.

2970. Transport of GlntyrLeu, Extracellular
   H+ [extracellular] + Glutaminyl-Tyrosyl-Leucine [extracellular] → H+ [cytosol] + Glutaminyl-Tyrosyl-Leucine [cytosol]
   Genes: SLC15A1 or SLC15A2 Closed in the default model.

2971. Transport of GluArgLeu, Extracellular
   H+ [extracellular] + Glutaminyl-Arginyl-Leucine [extracellular] → H+ [cytosol] + Glutaminyl-Arginyl-Leucine [cytosol]
   Genes: SLC15A1 or SLC15A2 Closed in the default model.

2972. Transport of GluAsnLeu, Extracellular
   H+ [extracellular] + Glutaminyl-Asparaginyl-Leucine [extracellular] → H+ [cytosol] + Glutaminyl-Asparaginyl-Leucine [cytosol]
   Genes: SLC15A1 or SLC15A2 Closed in the default model.

2973. Transport of GluGlu, Extracellular
   H+ [extracellular] + Glutamyl-Glutamate [extracellular] → H+ [cytosol] + Glutamyl-Glutamate [cytosol]
   Genes: SLC15A1 or SLC15A2 Closed in the default model.

2974. Transport of GluIleLys, Extracellular
   H+ [extracellular] + Glutamyl-Isoleucyl-Lysine [extracellular] → H+ [cytosol] + Glutamyl-Isoleucyl-Lysine [cytosol]
   Genes: SLC15A1 or SLC15A2 Closed in the default model.

2975. Transport of GluLeu, Extracellular
   H+ [extracellular] + Glutamyl-Leucine [extracellular] → H+ [cytosol] + Glutamyl-Leucine [cytosol]
   Genes: SLC15A1 or SLC15A2 Closed in the default model.

2976. Transport of GluMet, Extracellular
   H+ [extracellular] + Glutamyl-Methionine [extracellular] → H+ [cytosol] + Glutamyl-Methionine [cytosol]
   Genes: SLC15A1 or SLC15A2 Closed in the default model.

2977. Transport of GluMetHis, Extracellular
   H+ [extracellular] + Glutamyl-Methioninyl-Histidine [extracellular] → H+ [cytosol] + Glutamyl-Methioninyl-Histidine [cytosol]
   Genes: SLC15A1 or SLC15A2 Closed in the default model.

2978. Transport of GluThr, Extracellular
   H+ [extracellular] + Glutamyl-Threonine [extracellular] → H+ [cytosol] + Glutamyl-Threonine [cytosol]
   Genes: SLC15A1 or SLC15A2 Closed in the default model.

2979. Transport of GluThrLys, Extracellular
   H+ [extracellular] + Glutamyl-Threonyl-Lysine [extracellular] → H+ [cytosol] + Glutamyl-Threonyl-Lysine [cytosol]
   Genes: SLC15A1 or SLC15A2 Closed in the default model.

2980. Transport of GluTrpAla, Extracellular
   H+ [extracellular] + Glutamyl-Tryptophanyl-Alanine [extracellular] → H+ [cytosol] + Glutamyl-Tryptophanyl-Alanine [cytosol]
   Genes: SLC15A1 or SLC15A2 Closed in the default model.

2981. Transport of GlyHisAsn, Extracellular
   H+ [extracellular] + Glycyl-Histidyl-Asparagine [extracellular] → H+ [cytosol] + Glycyl-Histidyl-Asparagine [cytosol]
   Genes: SLC15A1 or SLC15A2 Closed in the default model.